One subsystem of Lactobacillus johnsonii strain 117a (Tjmoutinho/Lactobacillus), a genome-scale metabolic model of Lactobacillus johnsonii: 4 reactions and 6 genes.
The model file names no subsystems; reactions are grouped by the subsystem or pathway that their identifiers have in BiGG, VMH, KEGG or MetaCyc, so a group may be only a fragment of its pathway.

1. Methylthioadenosine methylthioribohydrolase, EC 3.2.2.16, 3.2.2.9
   H2O + 5-Methylthioadenosine <=> Adenine + 5-Methylthio-D-ribose  (cytosol)
   Genes: 33959_._336_._peg_._285 and 33959_._336_._peg_._285

2. S-Adenosyl-L-homocysteine homocysteinylribohydrolase, EC 3.2.2.9
   H2O + S-Adenosyl-homocysteine <=> Adenine + S-Ribosylhomocysteine  (cytosol)
   Genes: 33959_._336_._peg_._285 and 33959_._336_._peg_._285

3. ATP:L-methionine S-adenosyltransferase, EC 2.5.1.6
   H2O + ATP + L-Methionine => Phosphate + PPi + S-Adenosyl-L-methionine + H+  (cytosol)
   Genes: 33959_._336_._peg_._1849

4. 3-Mercaptolactate:NAD+ oxidoreductase, EC 1.1.1.27
   NAD + 3-Mercaptolactate <=> NADH + H+ + Mercaptopyruvate  (cytosol)
   Genes: 33959_._336_._peg_._1068 or 33959_._336_._peg_._1592 or 33959_._336_._peg_._1688 or 33959_._336_._peg_._955

Subsystem: Cysteine and methionine metabolism